# C5-Branched dibasic acid metabolism - Burkholderia multivorans ATCC 17616 (JGI)
KEGG pathway bmu00660
Organism: Burkholderia multivorans ATCC 17616 (JGI) (Prokaryotes > Bacteria > Betaproteobacteria > Burkholderia)
The steps and any description are KEGG's general ones. This genome's genes are matched to them by orthology.
Class: Metabolism > Carbohydrate metabolism

[Isoleucine biosynthesis, pyruvate => 2-oxobutanoate (module M00535, partly present)]
(1) Pyruvate => (R)-2-Methylmalate. Reaction R07399. No gene is listed for this step.
(2) (R)-2-Methylmalate <=> 2-Methylmaleate. (R)-2-Methylmalate <=> 2-Methylmaleate + H2O (R03896, EC 4.2.1.35). Catalysed by 3-isopropylmalate/(R)-2-methylmalate dehydratase large subunit: Bmul_4630; 3-isopropylmalate/(R)-2-methylmalate dehydratase small subunit: Bmul_4628.
(3) 2-Methylmaleate <=> D-erythro-3-Methylmalate. 2-Methylmaleate + H2O <=> D-erythro-3-Methylmalate (R03898, EC 4.2.1.35). Catalysed by 3-isopropylmalate/(R)-2-methylmalate dehydratase large subunit: Bmul_4630; 3-isopropylmalate/(R)-2-methylmalate dehydratase small subunit: Bmul_4628.
(4) D-erythro-3-Methylmalate <=> 2-Oxobutanoate. 2-Oxobutanoate + CO2 + NADH + H+ <=> D-erythro-3-Methylmalate + NAD+ (R00994, EC 1.1.1.85). Catalysed by 3-isopropylmalate dehydrogenase: Bmul_4627.

[Further reactions]
Pyruvate => Parapyruvate. Parapyruvate <=> 2 Pyruvate (R00008, EC 4.1.3.17). Catalysed by 4-hydroxy-4-methyl-2-oxoglutarate aldolase: Bmul_6038.
Pyruvate => (S)-2-Acetolactate. (S)-2-Acetolactate + CO2 <=> 2 Pyruvate (R00226, EC 2.2.1.6). Catalysed by acetolactate synthase I/II/III large subunit: Bmul_1013, Bmul_4950, Bmul_0136, Bmul_3990; acetolactate synthase I/III small subunit: Bmul_1014.
Itaconate <=> Itaconyl-CoA. ATP + Itaconate + CoA <=> ADP + Orthophosphate + Itaconyl-CoA (R02404, EC 6.2.1.5). Catalysed by succinyl-CoA synthetase alpha subunit: Bmul_0654; succinyl-CoA synthetase beta subunit: Bmul_0653.
